One subsystem of CA1 (SystemsBioinformatics/pub-data), a genome-scale metabolic model of Pseudomonas putida KT2440: 8 reactions and 3 genes.
The model file names no subsystems; reactions are grouped by the subsystem or pathway that their identifiers have in BiGG, VMH, KEGG or MetaCyc, so a group may be only a fragment of its pathway.

reaction | equation | compartment | EC | gene rule | PMID
Aldehyde dehydrogenase  propanal  NAD | H2O + Propanal + Nicotinamide adenine dinucleotide → 2 H+ + Nicotinamide adenine dinucleotide - reduced + Propionate (n-C3:0) | cytosol | - | PP_3646 | -
Aldehyde dehydrogenase  aminoacetaldehyde  NAD | H2O + Nicotinamide adenine dinucleotide + Aminoacetaldehyde → H+ + Nicotinamide adenine dinucleotide - reduced + Glycine | cytosol | - | PP_3646 | -
Aldehyde dehydrogenase  hexanal  NAD | H2O + Nicotinamide adenine dinucleotide + Hexanal → 2 H+ + Nicotinamide adenine dinucleotide - reduced + Hexanoate (n-C6:0) | cytosol | 1.2.1.3, 1.2.1.36, 1.2.1.48 | PP_3646 | -
Galactarate dehydratase | D Galactarate → H2O + 5 Dehydro 4 deoxy D glucarate | cytosol | 4.2.1.42 | PP_3601 | -
5 dehydro 4 deoxyglucarate aldolase | 5 Dehydro 4 deoxy D glucarate → Pyruvate + 2 Hydroxy 3 oxopropanoate | cytosol | 4.1.2.20 | - | -
2 hydroxy 3 oxopropionate reductase  NAD | Nicotinamide adenine dinucleotide + (R)-Glycerate ⇌ H+ + Nicotinamide adenine dinucleotide - reduced + 2 Hydroxy 3 oxopropanoate | cytosol | 1.1.1, 1.1.1.60 | - | -
Glucarate dehydratase | D-Glucarate → H2O + 5 Dehydro 4 deoxy D glucarate | cytosol | 4.2.1.40 | PP_4757 | -
Salicin 6 phosphate glucohydrolase | H2O + Salicin 6-phosphate → 2 Hydroxymethyl phenol + D-Glucose 6-phosphate | cytosol | 3.2.1.86 | - | -

Subsystem: Carbohydrates and related molecules